Anaplerotic Reactions in an organism or community that the file does not name
Subsystem of SRR9275428.asm1 (Gibbons-Lab/2021_microbiome_course_data), a genome-scale metabolic model of an organism or community that the file does not name. It holds 4 reactions and 5 genes.
The model file names no subsystems; reactions are grouped by the subsystem or pathway that their identifiers have in BiGG, VMH, KEGG or MetaCyc, so a group may be only a fragment of its pathway.

1. Malic enzyme (NADP), EC 1.1.1.40
   L-Malate + Nicotinamide adenine dinucleotide phosphate => CO2 + Nicotinamide adenine dinucleotide phosphate - reduced + Pyruvate  (cytosol)
   Genes: k141_36_13
   Rhea 18253, 18254; KEGG R00216; MetaNetX MNXR101443

2. Inorganic diphosphatase, EC 3.6.1.1
   H2O + Diphosphate => H+ + 2 Phosphate  (cytosol)
   Genes: k141_19_33 or k141_36_62 or k141_47_40
   Rhea 24576, 24577; KEGG R00004; MetaNetX MNXR100808

3. Inorganic triphosphatase, EC 3.6.1.25
   H2O + Inorganic triphosphate => H+ + Phosphate + Diphosphate  (cytosol)
   Genes: k141_36_62 or k141_47_40
   Rhea 14157, 14158; KEGG R00138; MetaNetX MNXR103069

4. Phosphoenolpyruvate carboxylase, EC 4.1.1.31
   CO2 + H2O + Phosphoenolpyruvate => H+ + Oxaloacetate + Phosphate  (cytosol)
   Genes: k141_1_51
   Rhea 23072, 23073; KEGG R00345; MetaNetX MNXR103096

Genes: k141_36_13, k141_19_33, k141_36_62, k141_47_40, k141_1_51